Biosynthesis of secondary metabolites - Bradyrhizobium sp. RDM4
KEGG pathway brar01110
Organism: Bradyrhizobium sp. RDM4 (Prokaryotes > Bacteria > Alphaproteobacteria > Bradyrhizobium)
Genes are placed on KEGG's reference pathway by orthology. The organism may not use every step.
Only part of this genome's gene assignments is listed here.
Class: Pathway map

[Heme biosynthesis, plants and bacteria, glutamate => heme (module M00121, partly present)]
(1) L-Glutamate <=> L-Glutamyl-tRNA(Glu). tRNA(Glu) + L-Glutamate + ATP <=> L-Glutamyl-tRNA(Glu) + Diphosphate + AMP (R05578, EC 6.1.1.17). Catalysed by glutamyl-tRNA synthetase: gltX (ACKN7S_27275).
(2) L-Glutamyl-tRNA(Glu) <=> (S)-4-Amino-5-oxopentanoate. Reaction R04109.
(3) (S)-4-Amino-5-oxopentanoate <=> 5-Aminolevulinate. Reaction R02272.
(4) 5-Aminolevulinate <=> Porphobilinogen. 2 5-Aminolevulinate <=> Porphobilinogen + 2 H2O (R00036, EC 4.2.1.24). Catalysed by porphobilinogen synthase: hemB (ACKN7S_25830).
(5) Porphobilinogen <=> Hydroxymethylbilane. 4 Porphobilinogen + H2O <=> Hydroxymethylbilane + 4 Ammonia (R00084, EC 2.5.1.61). Catalysed by hydroxymethylbilane synthase: hemC (ACKN7S_38860).
(6) Hydroxymethylbilane <=> Uroporphyrinogen III. Reaction R03165.
(7) Uroporphyrinogen III <=> Coproporphyrinogen III. Uroporphyrinogen III <=> Coproporphyrinogen III + 4 CO2 (R03197, EC 4.1.1.37). Catalysed by uroporphyrinogen decarboxylase: hemE (ACKN7S_38845).
(8) Coproporphyrinogen III <=> Protoporphyrinogen IX. Coproporphyrinogen III + Oxygen <=> Protoporphyrinogen IX + 2 CO2 + 2 H2O (R03220, EC 1.3.3.3). Catalysed by coproporphyrinogen III oxidase: hemF (ACKN7S_38390). Alternatively: Coproporphyrinogen III + 2 S-Adenosyl-L-methionine <=> Protoporphyrinogen IX + 2 CO2 + 2 L-Methionine + 2 5'-Deoxyadenosine (R06895, EC 1.3.98.3). Catalysed by oxygen-independent coproporphyrinogen III oxidase: hemN (ACKN7S_15640).
(9) Protoporphyrinogen IX => Protoporphyrin. Reaction R03222 or R09489 or R12605.
(10) Protoporphyrin <=> Heme. Reaction R00310.

[Trehalose biosynthesis, D-glucose-1P => trehalose (module M00565, partly present)]
(1) D-Glucose 1-phosphate <=> ADP-glucose. ATP + D-Glucose 1-phosphate <=> Diphosphate + ADP-glucose (R00948, EC 2.7.7.27). Catalysed by glucose-1-phosphate adenylyltransferase: glgC (ACKN7S_17910).
(2) ADP-glucose <=> Amylose. ADP-glucose + Amylose <=> ADP + Amylose (R02421, EC 2.4.1.21). Catalysed by starch synthase: glgA (ACKN7S_17905), glgA (ACKN7S_35850).
(3) Amylose <=> Starch. Reaction R02110.
(4) Starch <=> Maltodextrin. Reaction R11261.
(5) Maltodextrin <=> 1-alpha-D-[(1->4)-alpha-D-Glucosyl](n-1)-alpha-D-glucopyranoside (R01824, EC 5.4.99.15). Catalysed by (1->4)-alpha-D-glucan 1-alpha-D-glucosylmutase: treY (ACKN7S_16340).
(6) 1-alpha-D-[(1->4)-alpha-D-Glucosyl](n-1)-alpha-D-glucopyranoside <=> alpha,alpha-Trehalose. 1-alpha-D-[(1->4)-alpha-D-Glucosyl](n-1)-alpha-D-glucopyranoside + H2O <=> alpha,alpha-Trehalose + Maltodextrin (R11256, EC 3.2.1.141). Catalysed by maltooligosyltrehalose trehalohydrolase: treZ (ACKN7S_16345).

[Ornithine-ammonia cycle (module M00978, partly present)]
(1) Ammonia <=> L-Glutamine. Reaction R00253.
(2) L-Glutamine <=> Carbamoyl phosphate. 2 ATP + L-Glutamine + HCO3- + H2O <=> 2 ADP + Orthophosphate + L-Glutamate + Carbamoyl phosphate (R00575, EC 6.3.5.5). Catalysed by carbamoyl-phosphate synthase small subunit: carA (ACKN7S_14425).
(3) Carbamoyl phosphate <=> L-Citrulline. Carbamoyl phosphate + L-Ornithine <=> Orthophosphate + L-Citrulline (R01398, EC 2.1.3.3). Catalysed by ornithine carbamoyltransferase: argF (ACKN7S_10940).
(4) L-Citrulline <=> N-(L-Arginino)succinate. ATP + L-Citrulline + L-Aspartate <=> AMP + Diphosphate + N-(L-Arginino)succinate (R01954, EC 6.3.4.5). Catalysed by argininosuccinate synthase: argG (ACKN7S_08285).
(5) N-(L-Arginino)succinate <=> L-Arginine. N-(L-Arginino)succinate <=> Fumarate + L-Arginine (R01086, EC 4.3.2.1). Catalysed by argininosuccinate lyase: argH (ACKN7S_12320).
(6) L-Arginine <=> CO2 + Ammonia. Reaction R13308.

[Pantothenate biosynthesis, valine/L-aspartate => pantothenate (module M00119, partly present)]
(1) L-Valine <=> 3-Methyl-2-oxobutanoic acid. L-Valine + 2-Oxoglutarate <=> 3-Methyl-2-oxobutanoic acid + L-Glutamate (R01214, EC 2.6.1.42). Catalysed by branched-chain amino acid aminotransferase: ACKN7S_13725.
(2) 3-Methyl-2-oxobutanoic acid <=> 2-Dehydropantoate. 5,10-Methylenetetrahydrofolate + 3-Methyl-2-oxobutanoic acid + H2O <=> Tetrahydrofolate + 2-Dehydropantoate (R01226, EC 2.1.2.11). Catalysed by 3-methyl-2-oxobutanoate hydroxymethyltransferase: panB (ACKN7S_02425), panB (ACKN7S_40035).
(3) 2-Dehydropantoate <=> (R)-Pantoate. Reaction R02472.
(4) New starting compound: L-Aspartate <=> beta-Alanine. Reaction R00489.
(5) (R)-Pantoate + beta-Alanine <=> Pantothenate. ATP + (R)-Pantoate + beta-Alanine <=> AMP + Diphosphate + Pantothenate (R02473, EC 6.3.2.1). Catalysed by pantoate--beta-alanine ligase: panC (ACKN7S_25270).

[Further reactions]
  Pyruvate <=> (S)-2-Acetolactate. (S)-2-Acetolactate + CO2 <=> 2 Pyruvate (R00226, EC 2.2.1.6). Catalysed by acetolactate synthase I/II/III large subunit: ACKN7S_17590; acetolactate synthase I/III small subunit: ilvN (ACKN7S_17600).
  2-Oxobutanoate <=> (S)-2-Aceto-2-hydroxybutanoate. Pyruvate + 2-Oxobutanoate <=> (S)-2-Aceto-2-hydroxybutanoate + CO2 (R08648, EC 2.2.1.6). Catalysed by acetolactate synthase I/II/III large subunit: ACKN7S_17590; acetolactate synthase I/III small subunit: ilvN.
  (S)-3-Methyl-2-oxopentanoic acid <=> L-Isoleucine. L-Isoleucine + 2-Oxoglutarate <=> (S)-3-Methyl-2-oxopentanoic acid + L-Glutamate (R02199, EC 2.6.1.42). Catalysed by branched-chain amino acid aminotransferase: ACKN7S_13725.
  5-Phospho-alpha-D-ribose 1-diphosphate <=> 1-(5-Phospho-D-ribosyl)-ATP. 1-(5-Phospho-D-ribosyl)-ATP + Diphosphate <=> ATP + 5-Phospho-alpha-D-ribose 1-diphosphate (R01071, EC 2.4.2.17). Catalysed by ATP phosphoribosyltransferase: hisG (ACKN7S_13400).
  3-(Imidazol-4-yl)-2-oxopropyl phosphate <=> L-Histidinol phosphate. L-Histidinol phosphate + 2-Oxoglutarate <=> 3-(Imidazol-4-yl)-2-oxopropyl phosphate + L-Glutamate (R03243, EC 2.6.1.9). Catalysed by histidinol-phosphate aminotransferase: hisC (ACKN7S_02790), hisC (ACKN7S_12405).
  L-Histidinol phosphate <=> L-Histidinol. L-Histidinol phosphate + H2O <=> L-Histidinol + Orthophosphate (R03013, EC 3.1.3.15). Catalysed by histidinol-phosphatase: hisN (ACKN7S_12900).
  L-Histidinol <=> L-Histidinal. L-Histidinol + NAD+ <=> L-Histidinal + NADH + H+ (R03012, EC 1.1.1.23). Catalysed by histidinol dehydrogenase: hisD (ACKN7S_05720).
  L-Histidinal <=> L-Histidine. L-Histidinal + H2O + NAD+ <=> L-Histidine + NADH + H+ (R01163, EC 1.1.1.23). Catalysed by histidinol dehydrogenase: hisD.
  Glycine <=> Ammonia. Glycine + Tetrahydrofolate + NAD+ <=> 5,10-Methylenetetrahydrofolate + Ammonia + CO2 + NADH + H+ (R01221, EC 1.4.1.27). Catalysed by dihydrolipoyl dehydrogenase: lpdA (ACKN7S_07920); glycine cleavage system T protein (aminomethyltransferase): gcvT (ACKN7S_23010); glycine cleavage system H protein: gcvH (ACKN7S_23005).
  GTP <=> 2,5-Diamino-6-(5-phospho-D-ribosylamino)pyrimidin-4(3H)-one. GTP + 4 H2O <=> Formate + 2,5-Diamino-6-(5-phospho-D-ribosylamino)pyrimidin-4(3H)-one + 2 Orthophosphate (R00425, EC 3.5.4.25). Catalysed by 3,4-dihydroxy 2-butanone 4-phosphate synthase / GTP cyclohydrolase II: ribB (ACKN7S_21630), ribB (ACKN7S_37650).
  D-Ribulose 5-phosphate <=> L-3,4-Dihydroxybutan-2-one 4-phosphate. D-Ribulose 5-phosphate <=> L-3,4-Dihydroxybutan-2-one 4-phosphate + Formate (R07281, EC 4.1.99.12). Catalysed by 3,4-dihydroxy 2-butanone 4-phosphate synthase / GTP cyclohydrolase II: ribB.
  2-Polyprenyl-6-hydroxyphenol <=> 2-Polyprenyl-6-methoxyphenol. 2-Polyprenyl-6-hydroxyphenol + S-Adenosyl-L-methionine <=> 2-Polyprenyl-6-methoxyphenol + S-Adenosyl-L-homocysteine (R08769, EC 2.1.1.222). Catalysed by 2-polyprenyl-6-hydroxyphenyl methylase / 3-demethylubiquinone-9 3-methyltransferase: ubiG (ACKN7S_07215).
  3-Demethylubiquinol <=> Ubiquinol. S-Adenosyl-L-methionine + 3-Demethylubiquinol <=> S-Adenosyl-L-homocysteine + Ubiquinol (R12657, EC 2.1.1.64). Catalysed by 2-polyprenyl-6-hydroxyphenyl methylase / 3-demethylubiquinone-9 3-methyltransferase: ubiG.
  1-Deoxy-D-xylulose 5-phosphate <=> 2-C-Methyl-D-erythritol 4-phosphate. 2-C-Methyl-D-erythritol 4-phosphate + NADP+ <=> 1-Deoxy-D-xylulose 5-phosphate + NADPH + H+ (R05688, EC 1.1.1.267). Catalysed by 1-deoxy-D-xylulose-5-phosphate reductoisomerase: dxr (ACKN7S_27200).
  2-C-Methyl-D-erythritol 2,4-cyclodiphosphate <=> 1-Hydroxy-2-methyl-2-butenyl 4-diphosphate. 2-C-Methyl-D-erythritol 2,4-cyclodiphosphate + 2 Reduced ferredoxin <=> 1-Hydroxy-2-methyl-2-butenyl 4-diphosphate + H2O + 2 Oxidized ferredoxin (R08689, EC 1.17.7.1). Catalysed by (E)-4-hydroxy-3-methylbut-2-enyl-diphosphate synthase: ispG (ACKN7S_10180).
  2-C-Methyl-D-erythritol 2,4-cyclodiphosphate <=> 1-Hydroxy-2-methyl-2-butenyl 4-diphosphate. 1-Hydroxy-2-methyl-2-butenyl 4-diphosphate + H2O + Oxidized flavodoxin <=> 2-C-Methyl-D-erythritol 2,4-cyclodiphosphate + Reduced flavodoxin (R10859, EC 1.17.7.3). Catalysed by (E)-4-hydroxy-3-methylbut-2-enyl-diphosphate synthase: ispG.
  Glycine <=> 5-Aminolevulinate. Succinyl-CoA + Glycine <=> 5-Aminolevulinate + CoA + CO2 (R00830, EC 2.3.1.37). Catalysed by 5-aminolevulinate synthase: hemA (ACKN7S_11455).
  Uroporphyrinogen III <=> Precorrin 2. 2 S-Adenosyl-L-methionine + Uroporphyrinogen III <=> 2 S-Adenosyl-L-homocysteine + Precorrin 2 (R03194, EC 2.1.1.107). Catalysed by uroporphyrin-III C-methyltransferase: cobA (ACKN7S_33665).
  L-Methionine <=> S-Adenosyl-L-methionine. Orthophosphate + Diphosphate + S-Adenosyl-L-methionine <=> ATP + L-Methionine + H2O (R00177, EC 2.5.1.6). Catalysed by S-adenosylmethionine synthetase: metK (ACKN7S_22200).
  (2S,4S)-4-Hydroxy-2,3,4,5-tetrahydrodipicolinate <=> 2,3,4,5-Tetrahydrodipicolinate. 2,3,4,5-Tetrahydrodipicolinate + NAD+ + H2O <=> (2S,4S)-4-Hydroxy-2,3,4,5-tetrahydrodipicolinate + NADH + H+ (R04198, EC 1.17.1.8). Catalysed by 4-hydroxy-tetrahydrodipicolinate reductase: dapB (ACKN7S_09060).
  (2S,4S)-4-Hydroxy-2,3,4,5-tetrahydrodipicolinate <=> 2,3,4,5-Tetrahydrodipicolinate. 2,3,4,5-Tetrahydrodipicolinate + NADP+ + H2O <=> (2S,4S)-4-Hydroxy-2,3,4,5-tetrahydrodipicolinate + NADPH + H+ (R04199, EC 1.17.1.8). Catalysed by 4-hydroxy-tetrahydrodipicolinate reductase: dapB.
  LL-2,6-Diaminoheptanedioate <=> meso-2,6-Diaminoheptanedioate (R02735, EC 5.1.1.7). Catalysed by diaminopimelate epimerase: dapF (ACKN7S_08075).
  2-Dehydro-3-deoxy-D-arabino-heptonate 7-phosphate <=> 3-Dehydroquinate. 2-Dehydro-3-deoxy-D-arabino-heptonate 7-phosphate <=> 3-Dehydroquinate + Orthophosphate (R03083, EC 4.2.3.4). Catalysed by 3-dehydroquinate synthase: aroB (ACKN7S_07090).
  3-Dehydroquinate <=> 3-Dehydroshikimate. 3-Dehydroquinate <=> 3-Dehydroshikimate + H2O (R03084, EC 4.2.1.10). Catalysed by 3-dehydroquinate dehydratase II: aroQ (ACKN7S_30355).
  (S)-Malate <=> Oxaloacetate. (S)-Malate + NAD+ <=> Oxaloacetate + NADH + H+ (R00342, EC 1.1.1.37). Catalysed by malate dehydrogenase: mdh (ACKN7S_07960).
  L-Serine <=> O-Acetyl-L-serine. L-Serine + Acetyl-CoA <=> O-Acetyl-L-serine + CoA (R00586, EC 2.3.1.30). Catalysed by serine O-acetyltransferase: cysE (ACKN7S_23845).
  Phenylpyruvate <=> L-Phenylalanine. L-Phenylalanine + 2-Oxoglutarate <=> Phenylpyruvate + L-Glutamate (R00694, EC 2.6.1.9). Catalysed by histidinol-phosphate aminotransferase: hisC.
  alpha-Isopropylmalate <=> 2-Isopropylmaleate. alpha-Isopropylmalate <=> 2-Isopropylmaleate + H2O (R03968, EC 4.2.1.33). Catalysed by 3-isopropylmalate/(R)-2-methylmalate dehydratase small subunit: leuD (ACKN7S_08155).
  (2R,3S)-3-Isopropylmalate <=> 2-Isopropylmaleate. (2R,3S)-3-Isopropylmalate <=> 2-Isopropylmaleate + H2O (R04001, EC 4.2.1.33). Catalysed by 3-isopropylmalate/(R)-2-methylmalate dehydratase small subunit: leuD.
  Acetyl-CoA <=> Malonyl-CoA. ATP + Acetyl-CoA + HCO3- <=> ADP + Orthophosphate + Malonyl-CoA (R00742, EC 6.4.1.2). Catalysed by acetyl-CoA carboxylase carboxyl transferase subunit beta: accD (ACKN7S_09390); acetyl-CoA carboxylase biotin carboxyl carrier protein: accB (ACKN7S_30360).
  Acetate <=> Acetyl-CoA. ATP + Acetate + CoA <=> AMP + Diphosphate + Acetyl-CoA (R00235, EC 6.2.1.1). Catalysed by acetyl-CoA synthetase: acs (ACKN7S_08530), acs (ACKN7S_28535).
  Malonyl-CoA <=> Dodecanoyl-[acyl-carrier protein]. Malonyl-CoA + Acetyl-CoA <=> Dodecanoyl-[acyl-carrier protein] (R11671). Catalysed by enoyl-[acyl-carrier protein] reductase I: fabI (ACKN7S_00680), fabI (ACKN7S_09530), fabI (ACKN7S_37575).
  Pyruvate <=> Phosphoenolpyruvate. ATP + Pyruvate <=> ADP + Phosphoenolpyruvate (R00200, EC 2.7.1.40). Catalysed by pyruvate kinase: pyk (ACKN7S_15400).
  Pyruvate <=> Acetyl-CoA. Pyruvate + CoA + NAD+ <=> Acetyl-CoA + CO2 + NADH + H+ (R00209, EC 1.2.1.104). Catalysed by pyruvate dehydrogenase E1 component subunit alpha: pdhA (ACKN7S_27635); dihydrolipoyl dehydrogenase: lpdA.
  Sinapyl alcohol <=> Syringyl lignin (R03919, EC 1.11.1.21). Catalysed by catalase-peroxidase: katG (ACKN7S_09555).
  Dopamine <=> 3,4-Dihydroxyphenylacetaldehyde. Dopamine + H2O + Oxygen <=> 3,4-Dihydroxyphenylacetaldehyde + Ammonia + Hydrogen peroxide (R04300, EC 1.4.3.21). Catalysed by primary-amine oxidase: ACKN7S_33190.
  L-Tyrosine <=> 3-(4-Hydroxyphenyl)pyruvate. L-Tyrosine + 2-Oxoglutarate <=> 3-(4-Hydroxyphenyl)pyruvate + L-Glutamate (R00734, EC 2.6.1.9). Catalysed by histidinol-phosphate aminotransferase: hisC.
  Coniferyl alcohol <=> Guaiacyl lignin (R02596, EC 1.11.1.21). Catalysed by catalase-peroxidase: katG.
  4-Coumaryl alcohol <=> p-Hydroxyphenyl lignin (R04007, EC 1.11.1.21). Catalysed by catalase-peroxidase: katG.
  Menaquinone <=> Menaquinol. Menaquinone + H+ + NADH <=> Menaquinol + NAD+ (R02964, EC 1.6.5.2). Catalysed by NAD(P)H dehydrogenase (quinone): wrbA (ACKN7S_13200).
  Phylloquinol <=> Phylloquinone. Phylloquinone + NADH + H+ <=> Phylloquinol + NAD+ (R03816, EC 1.6.5.2). Catalysed by NAD(P)H dehydrogenase (quinone): wrbA.
  2-Oxoglutarate <=> Succinyl-CoA. 2-Oxoglutarate + CoA + NAD+ <=> Succinyl-CoA + CO2 + NADH + H+ (R08549, EC 1.2.1.105). Catalysed by dihydrolipoyl dehydrogenase: lpdA; 2-oxoglutarate dehydrogenase E2 component (dihydrolipoamide succinyltransferase): odhB (ACKN7S_07935).
  L-Glutamate <=> 2-Oxoglutarate. 2 L-Glutamate + NADP+ <=> L-Glutamine + 2-Oxoglutarate + NADPH + H+ (R00114, EC 1.4.1.13). Catalysed by glutamate synthase (NADPH) large chain: gltB (ACKN7S_12845).
  L-Glutamate <=> L-Glutamyl 5-phosphate. ATP + L-Glutamate <=> ADP + L-Glutamyl 5-phosphate (R00239, EC 2.7.2.11). Catalysed by glutamate 5-kinase: proB (ACKN7S_07815).
  N-Acetyl-L-glutamate <=> N-Acetyl-L-glutamate 5-phosphate. ATP + N-Acetyl-L-glutamate <=> ADP + N-Acetyl-L-glutamate 5-phosphate (R02649, EC 2.7.2.8). Catalysed by acetylglutamate kinase: argB (ACKN7S_06170).
  Uroporphyrinogen I <=> Coproporphyrinogen I. Uroporphyrinogen I <=> Coproporphyrinogen I + 4 CO2 (R04972, EC 4.1.1.37). Catalysed by uroporphyrinogen decarboxylase: hemE.
  L-Cystathionine <=> L-Homocysteine. L-Cystathionine + H2O <=> L-Homocysteine + Ammonia + Pyruvate (R01286, EC 4.4.1.13). Catalysed by cysteine-S-conjugate beta-lyase: metC (ACKN7S_29520).
  2-Oxo-5-methylthiopentanoic acid <=> Homomethionine. 2-Oxo-5-methylthiopentanoic acid + L-Amino acid <=> Homomethionine + 2-Oxo acid (R08622, EC 2.6.1.-). Catalysed by branched-chain amino acid aminotransferase: ACKN7S_13725.
  Ammonia <=> L-Glutamine. L-Glutamine + H2O <=> L-Glutamate + Ammonia (R00256, EC 3.5.1.2, 6.3.5.5). Catalysed by carbamoyl-phosphate synthase small subunit: carA; phosphoribosylformylglycinamidine synthase subunit PurQ / glutaminase: purQ (ACKN7S_23140).
  L-Proline <=> (S)-1-Pyrroline-5-carboxylate. L-Proline + NAD+ <=> (S)-1-Pyrroline-5-carboxylate + NADH + H+ (R01248, EC 1.5.1.2). Catalysed by pyrroline-5-carboxylate reductase: proC (ACKN7S_13910).
  L-Proline <=> (S)-1-Pyrroline-5-carboxylate. L-Proline + NADP+ <=> (S)-1-Pyrroline-5-carboxylate + NADPH + H+ (R01251, EC 1.5.1.2). Catalysed by pyrroline-5-carboxylate reductase: proC.
  L-Proline <=> (S)-1-Pyrroline-5-carboxylate. L-Proline + Quinone <=> (S)-1-Pyrroline-5-carboxylate + Hydroquinone (R01253, EC 1.5.5.2). Catalysed by RHH-type transcriptional regulator, proline utilization regulon repressor / proline dehydrogenase / delta 1-pyrroline-5-carboxylate dehydrogenase: putA (ACKN7S_01930).
  ATP + Glycerol <=> ADP + sn-Glycerol 3-phosphate (R00847, EC 2.7.1.30). Catalysed by glycerol kinase: glpK (ACKN7S_04745).
  CDP-diacylglycerol <=> Phosphatidylcholine. CDP-diacylglycerol + Choline <=> CMP + Phosphatidylcholine (R05794, EC 2.7.8.24). Catalysed by phosphatidylcholine synthase: pcsA (ACKN7S_29100).
  ADP <=> ATP. ATP + NDP <=> ADP + Nucleoside triphosphate (R00331, EC 2.7.4.6). Catalysed by nucleoside-diphosphate kinase: ndk (ACKN7S_31065).
  L-Ornithine <=> L-Glutamate 5-semialdehyde. L-Ornithine + 2-Oxoglutarate <=> L-Glutamate 5-semialdehyde + L-Glutamate (R00667, EC 2.6.1.13). Catalysed by ornithine--oxo-acid transaminase: hpnO (ACKN7S_34785), rocD (ACKN7S_35555).
  N-Acetyl-L-glutamate 5-semialdehyde <=> N-Acetyl-L-glutamate 5-phosphate. N-Acetyl-L-glutamate 5-semialdehyde + Orthophosphate + NADP+ <=> N-Acetyl-L-glutamate 5-phosphate + NADPH + H+ (R03443, EC 1.2.1.38). Catalysed by N-acetyl-gamma-glutamyl-phosphate reductase: argC (ACKN7S_30075).
  N-Methylputrescine <=> 1-Methylpyrrolinium. N-Methylputrescine + Oxygen + H+ <=> 1-Methylpyrrolinium + Hydrogen peroxide + Ammonia (R04027, EC 1.4.3.21). Catalysed by primary-amine oxidase: ACKN7S_33190.
  D-Glyceraldehyde 3-phosphate <=> 3-Phospho-D-glyceroyl phosphate. D-Glyceraldehyde 3-phosphate + Orthophosphate + NAD+ <=> 3-Phospho-D-glyceroyl phosphate + NADH + H+ (R01061, EC 1.2.1.12). Catalysed by glyceraldehyde 3-phosphate dehydrogenase (phosphorylating): gap (ACKN7S_04180).
  D-Glyceraldehyde 3-phosphate + D-Fructose 6-phosphate <=> D-Erythrose 4-phosphate + D-Xylulose 5-phosphate. D-Fructose 6-phosphate + D-Glyceraldehyde 3-phosphate <=> D-Erythrose 4-phosphate + D-Xylulose 5-phosphate (R01067, EC 2.2.1.1). Catalysed by transketolase: tkt (ACKN7S_37865), tkt (ACKN7S_40285).
  D-Glyceraldehyde 3-phosphate + Sedoheptulose 7-phosphate <=> D-Xylulose 5-phosphate + D-Ribose 5-phosphate. Sedoheptulose 7-phosphate + D-Glyceraldehyde 3-phosphate <=> D-Ribose 5-phosphate + D-Xylulose 5-phosphate (R01641, EC 2.2.1.1). Catalysed by transketolase: tkt.
  D-Ribose 5-phosphate <=> D-Ribulose 5-phosphate (R01056, EC 5.3.1.6). Catalysed by ribose 5-phosphate isomerase A: rpiA (ACKN7S_32565).
  D-Fructose 6-phosphate <=> D-Fructose 1,6-bisphosphate. D-Fructose 1,6-bisphosphate + H2O <=> D-Fructose 6-phosphate + Orthophosphate (R00762, EC 3.1.3.11). Catalysed by fructose-1,6-bisphosphatase II / sedoheptulose-1,7-bisphosphatase: glpX (ACKN7S_30040).
  2-Oxoadipate <=> Glutaryl-CoA. 2-Oxoadipate + CoA + NAD+ <=> Glutaryl-CoA + CO2 + NADH + H+ (R01933, EC 1.2.1.-). Catalysed by dihydrolipoyl dehydrogenase: lpdA; 2-oxoglutarate dehydrogenase E2 component (dihydrolipoamide succinyltransferase): odhB.
  L-Arginine <=> Urea + L-Ornithine. L-Arginine + H2O <=> L-Ornithine + Urea (R00551, EC 3.5.3.1). Catalysed by arginase: rocF (ACKN7S_21010).
  (S)-Malate <=> Fumarate. (S)-Malate <=> Fumarate + H2O (R01082, EC 4.2.1.2). Catalysed by fumarate hydratase, class II: fumC (ACKN7S_17510).
  D-Glucose 1-phosphate <=> alpha-D-Glucose 6-phosphate (R00959, EC 5.4.2.2). Catalysed by phosphoglucomutase: pgm (ACKN7S_38895).
  D-Glucono-1,5-lactone 6-phosphate <=> 6-Phospho-D-gluconate. D-Glucono-1,5-lactone 6-phosphate + H2O <=> 6-Phospho-D-gluconate (R02035, EC 3.1.1.31). Catalysed by 6-phosphogluconolactonase: pgl (ACKN7S_16390).
  6-Phospho-D-gluconate <=> D-Ribulose 5-phosphate. 6-Phospho-D-gluconate + NADP+ <=> D-Ribulose 5-phosphate + CO2 + NADPH + H+ (R01528, EC 1.1.1.44). Catalysed by 6-phosphogluconate dehydrogenase: gnd (ACKN7S_16400).
  6-Phospho-D-gluconate <=> D-Ribulose 5-phosphate. 6-Phospho-D-gluconate + NAD+ <=> D-Ribulose 5-phosphate + CO2 + NADH + H+ (R10221, EC 1.1.1.343). Catalysed by 6-phosphogluconate dehydrogenase: gnd.
  D-Glucose 1-phosphate <=> D-Glucose 6-phosphate (R08639, EC 5.4.2.2). Catalysed by phosphoglucomutase: pgm.
  D-Glucose 6-phosphate <=> D-Glucose. ATP + D-Glucose <=> ADP + D-Glucose 6-phosphate (R00299, EC 2.7.1.2). Catalysed by glucokinase: glk (ACKN7S_28920).
  Starch <=> D-Glucose 1-phosphate. Starch + Orthophosphate <=> Amylose + D-Glucose 1-phosphate (R02111, EC 2.4.1.1). Catalysed by 4-alpha-glucanotransferase: malQ (ACKN7S_16370).
  L-Homoserine <=> O-Succinyl-L-homoserine. Succinyl-CoA + L-Homoserine <=> CoA + O-Succinyl-L-homoserine (R01777, EC 2.3.1.46). Catalysed by homoserine O-acetyltransferase/O-succinyltransferase: ACKN7S_12415.
  Succinate <=> Succinyl-CoA. ATP + Succinate + CoA <=> ADP + Orthophosphate + Succinyl-CoA (R00405, EC 6.2.1.5). Catalysed by succinyl-CoA synthetase alpha subunit: sucD (ACKN7S_07945); succinyl-CoA synthetase beta subunit: sucC (ACKN7S_07955).
  Aminofructose 6-phosphate <=> Iminoerythrose 4-phosphate. Aminofructose 6-phosphate + D-Ribose 5-phosphate <=> Iminoerythrose 4-phosphate + Sedoheptulose 7-phosphate (R06590, EC 2.2.1.1). Catalysed by transketolase: tkt.
  Cadaverine <=> 5-Aminopentanal. Cadaverine + H2O + Oxygen <=> 5-Aminopentanal + Ammonia + Hydrogen peroxide (R06740, EC 1.4.3.21). Catalysed by primary-amine oxidase: ACKN7S_33190.
  IMP <=> 1-(5'-Phosphoribosyl)-5-formamido-4-imidazolecarboxamide. IMP + H2O <=> 1-(5'-Phosphoribosyl)-5-formamido-4-imidazolecarboxamide (R01127, EC 3.5.4.10). Catalysed by phosphoribosylaminoimidazolecarboxamide formyltransferase / IMP cyclohydrolase: purH (ACKN7S_08560).
  Xanthosine 5'-phosphate <=> Xanthine. Xanthosine 5'-phosphate + Diphosphate <=> Xanthine + 5-Phospho-alpha-D-ribose 1-diphosphate (R02142, EC 2.4.2.22). Catalysed by xanthine phosphoribosyltransferase: gpt (ACKN7S_23690).
  Xanthosine 5'-phosphate <=> Xanthosine. Xanthosine 5'-phosphate + H2O <=> Xanthosine + Orthophosphate (R02719, EC 3.1.3.5). Catalysed by 5'/3'-nucleotidase: surE (ACKN7S_27805).
  Sulfate <=> Adenylyl sulfate. ATP + Sulfate <=> Diphosphate + Adenylyl sulfate (R00529, EC 2.7.7.4). Catalysed by bifunctional enzyme CysN/CysC: cysC (ACKN7S_04445); sulfate adenylyltransferase subunit 2: cysD (ACKN7S_04440).
  Ethanol <=> Acetaldehyde. Ethanol + NAD+ <=> Acetaldehyde + NADH + H+ (R00754, EC 1.1.1.1). Catalysed by S-(hydroxymethyl)glutathione dehydrogenase / alcohol dehydrogenase: ACKN7S_11780.
  5-Phosphoribosylamine <=> 5-Phospho-alpha-D-ribose 1-diphosphate. 5-Phosphoribosylamine + Diphosphate + L-Glutamate <=> L-Glutamine + 5-Phospho-alpha-D-ribose 1-diphosphate + H2O (R01072, EC 2.4.2.14). Catalysed by amidophosphoribosyltransferase: purF (ACKN7S_31330).
  L-Leucine <=> 4-Methyl-2-oxopentanoate. L-Leucine + 2-Oxoglutarate <=> 4-Methyl-2-oxopentanoate + L-Glutamate (R01090, EC 2.6.1.42). Catalysed by branched-chain amino acid aminotransferase: ACKN7S_13725.
  beta-D-Glucose <=> beta-D-Glucose 6-phosphate. ATP + beta-D-Glucose <=> ADP + beta-D-Glucose 6-phosphate (R01600, EC 2.7.1.2). Catalysed by glucokinase: glk.
  alpha-D-Glucose <=> alpha-D-Glucose 6-phosphate. ATP + alpha-D-Glucose <=> ADP + alpha-D-Glucose 6-phosphate (R01786, EC 2.7.1.2). Catalysed by glucokinase: glk.
  5'-Phosphoribosyl-N-formylglycinamide <=> 2-(Formamido)-N1-(5'-phosphoribosyl)acetamidine. ATP + 5'-Phosphoribosyl-N-formylglycinamide + L-Glutamine + H2O <=> ADP + Orthophosphate + 2-(Formamido)-N1-(5'-phosphoribosyl)acetamidine + L-Glutamate (R04463, EC 6.3.5.3). Catalysed by phosphoribosylformylglycinamidine synthase subunit PurS: purS (ACKN7S_23125); phosphoribosylformylglycinamidine synthase subunit PurQ / glutaminase: purQ; phosphoribosylformylglycinamidine synthase subunit PurL: purL (ACKN7S_23155).
  2-(Formamido)-N1-(5'-phosphoribosyl)acetamidine <=> Aminoimidazole ribotide. ATP + 2-(Formamido)-N1-(5'-phosphoribosyl)acetamidine <=> ADP + Orthophosphate + Aminoimidazole ribotide (R04208, EC 6.3.3.1). Catalysed by phosphoribosylformylglycinamidine cyclo-ligase: purM (ACKN7S_31035).
  1-(5-Phospho-D-ribosyl)-5-amino-4-imidazolecarboxylate <=> 1-(5'-Phosphoribosyl)-5-amino-4-(N-succinocarboxamide)-imidazole. ATP + 1-(5-Phospho-D-ribosyl)-5-amino-4-imidazolecarboxylate + L-Aspartate <=> ADP + Orthophosphate + 1-(5'-Phosphoribosyl)-5-amino-4-(N-succinocarboxamide)-imidazole (R04591, EC 6.3.2.6). Catalysed by phosphoribosylaminoimidazole-succinocarboxamide synthase: ACKN7S_09715, purC (ACKN7S_23120).
  1-(5'-Phosphoribosyl)-5-amino-4-(N-succinocarboxamide)-imidazole <=> 1-(5'-Phosphoribosyl)-5-amino-4-imidazolecarboxamide. 1-(5'-Phosphoribosyl)-5-amino-4-(N-succinocarboxamide)-imidazole <=> Fumarate + 1-(5'-Phosphoribosyl)-5-amino-4-imidazolecarboxamide (R04559, EC 4.3.2.2). Catalysed by adenylosuccinate lyase: purB (ACKN7S_23285).
  1-(5'-Phosphoribosyl)-5-amino-4-imidazolecarboxamide <=> 1-(5'-Phosphoribosyl)-5-formamido-4-imidazolecarboxamide. 10-Formyltetrahydrofolate + 1-(5'-Phosphoribosyl)-5-amino-4-imidazolecarboxamide <=> Tetrahydrofolate + 1-(5'-Phosphoribosyl)-5-formamido-4-imidazolecarboxamide (R04560, EC 2.1.2.3). Catalysed by phosphoribosylaminoimidazolecarboxamide formyltransferase / IMP cyclohydrolase: purH.
  2-Octaprenyl-3-methyl-5-hydroxy-6-methoxy-1,4-benzoquinone <=> Ubiquinone-8. 2-Octaprenyl-3-methyl-5-hydroxy-6-methoxy-1,4-benzoquinone + S-Adenosyl-L-methionine <=> Ubiquinone-8 + S-Adenosyl-L-homocysteine (R05614, EC 2.1.1.64). Catalysed by 2-polyprenyl-6-hydroxyphenyl methylase / 3-demethylubiquinone-9 3-methyltransferase: ubiG.
  alpha,alpha'-Trehalose 6-phosphate <=> alpha,alpha-Trehalose. alpha,alpha'-Trehalose 6-phosphate + H2O <=> alpha,alpha-Trehalose + Orthophosphate (R02778, EC 3.1.3.12). Catalysed by trehalose 6-phosphate phosphatase: otsB (ACKN7S_07400).
  Enzyme N6-(dihydrolipoyl)lysine + NAD+ <=> Enzyme N6-(lipoyl)lysine + NADH + H+ (R07618, EC 1.8.1.4). Catalysed by dihydrolipoyl dehydrogenase: lpdA.

[Other genes on the map]
  ppdK (ACKN7S_38110): pyruvate, orthophosphate dikinase [K01006; EC 2.7.9.1]

[Modules complete in this genome]
  Glyoxylate cycle (M00012)
